Pathway: 2-Oxocarboxylic acid metabolism - Devosia oryziradicis
KEGG pathway doy01210
Organism: Devosia oryziradicis (Prokaryotes > Bacteria > Alphaproteobacteria > Devosia)
Projected from a reference pathway through KEGG orthologs, so not all of it need apply to this organism.
Class: Pathway map

2-Oxocarboxylic acids, also called 2-oxo acids and alpha-keto acids, are the most elementary set of metabolites that includes pyruvate (2-oxopropanoate), 2-oxobutanoate, oxaloacetate (2-oxosuccinate) and 2-oxoglutarate. This diagram illustrates the architecture of chain extension and modification reaction modules for 2-oxocarboxylic acids. The chain extension module RM001 is a tricarboxylic pathway where acetyl-CoA derived carbon is used to extend the chain length by one. The chain modification modules RM002 (including RM032) and RM033, together with a reductive amination step (RC00006 or RC00036), generate basic and branched-chain amino acids, respectively. The modification module RM030 is used in the biosynthesis of glucosinolates, a class of plant secondary metabolites, for conversion to oxime followed by addition of thio-glucose moiety. Furthermore, the chain extension from 2-oxoadipate to 2-oxosuberate is followed by coenzyme B biosynthesis in methonogenic archaea.

Valine/isoleucine biosynthesis, pyruvate => valine / 2-oxobutanoate => isoleucine (module M00019, complete in this genome)
(1) Pyruvate => (S)-2-Acetolactate. (S)-2-Acetolactate + CO2 <=> 2 Pyruvate (R00226, EC 2.2.1.6). Catalysed by acetolactate synthase I/II/III large subunit: JI749_09145; acetolactate synthase I/III small subunit: ilvN (JI749_09150).
(2) (S)-2-Acetolactate <=> 3-Hydroxy-3-methyl-2-oxobutanoic acid (R05071, EC 1.1.1.86). Catalysed by ketol-acid reductoisomerase: ilvC (JI749_09385).
(3) 3-Hydroxy-3-methyl-2-oxobutanoic acid => (R)-2,3-Dihydroxy-3-methylbutanoate. (R)-2,3-Dihydroxy-3-methylbutanoate + NADP+ <=> 3-Hydroxy-3-methyl-2-oxobutanoic acid + NADPH + H+ (R04440, EC 1.1.1.86). Catalysed by ketol-acid reductoisomerase: ilvC.
* Alternative to steps 2-3: (S)-2-Acetolactate => (R)-2,3-Dihydroxy-3-methylbutanoate. (R)-2,3-Dihydroxy-3-methylbutanoate + NADP+ <=> (S)-2-Acetolactate + NADPH + H+ (R04439, EC 1.1.1.86). Catalysed by ketol-acid reductoisomerase: ilvC.
(4) (R)-2,3-Dihydroxy-3-methylbutanoate => 3-Methyl-2-oxobutanoic acid. (R)-2,3-Dihydroxy-3-methylbutanoate <=> 3-Methyl-2-oxobutanoic acid + H2O (R04441, EC 4.2.1.9). Catalysed by dihydroxy-acid dehydratase: ilvD (JI749_04755).
(5) 3-Methyl-2-oxobutanoic acid <=> L-Valine. L-Valine + 2-Oxoglutarate <=> 3-Methyl-2-oxobutanoic acid + L-Glutamate (R01214, EC 2.6.1.42). Catalysed by branched-chain amino acid aminotransferase: JI749_07815, JI749_08370.
(6) New starting compound: 2-Oxobutanoate => (S)-2-Aceto-2-hydroxybutanoate. Pyruvate + 2-Oxobutanoate <=> (S)-2-Aceto-2-hydroxybutanoate + CO2 (R08648, EC 2.2.1.6). Catalysed by acetolactate synthase I/II/III large subunit: JI749_09145; acetolactate synthase I/III small subunit: ilvN.
(7) (S)-2-Aceto-2-hydroxybutanoate <=> (R)-3-Hydroxy-3-methyl-2-oxopentanoate (R05069, EC 1.1.1.86). Catalysed by ketol-acid reductoisomerase: ilvC.
(8) (R)-3-Hydroxy-3-methyl-2-oxopentanoate => (R)-2,3-Dihydroxy-3-methylpentanoate. (R)-2,3-Dihydroxy-3-methylpentanoate + NADP+ <=> (R)-3-Hydroxy-3-methyl-2-oxopentanoate + NADPH + H+ (R05068, EC 1.1.1.86). Catalysed by ketol-acid reductoisomerase: ilvC.
(9) (R)-2,3-Dihydroxy-3-methylpentanoate => (S)-3-Methyl-2-oxopentanoic acid. (R)-2,3-Dihydroxy-3-methylpentanoate <=> (S)-3-Methyl-2-oxopentanoic acid + H2O (R05070, EC 4.2.1.9). Catalysed by dihydroxy-acid dehydratase: ilvD.
(10) (S)-3-Methyl-2-oxopentanoic acid <=> L-Isoleucine. L-Isoleucine + 2-Oxoglutarate <=> (S)-3-Methyl-2-oxopentanoic acid + L-Glutamate (R02199, EC 2.6.1.42). Catalysed by branched-chain amino acid aminotransferase: JI749_07815, JI749_08370.

Citrate cycle, first carbon oxidation, oxaloacetate => 2-oxoglutarate (module M00010, complete in this genome)
(1) Oxaloacetate + Acetyl-CoA => Citrate. Citrate + CoA <=> Acetyl-CoA + H2O + Oxaloacetate (R00351, EC 2.3.3.1). Catalysed by citrate synthase: gltA (JI749_11190), JI749_12025, JI749_12030.
(2) Citrate => Isocitrate. Citrate <=> cis-Aconitate + H2O (R01325, EC 4.2.1.3). Catalysed by aconitate hydratase A / 2-methylisocitrate dehydratase: acnA (JI749_03050). Then: Isocitrate <=> cis-Aconitate + H2O (R01900, EC 4.2.1.3). Catalysed by aconitate hydratase A / 2-methylisocitrate dehydratase: acnA. Alternatively: Citrate <=> Isocitrate (R01324, EC 4.2.1.3). Catalysed by aconitate hydratase A / 2-methylisocitrate dehydratase: acnA.
(3) Isocitrate => 2-Oxoglutarate. Isocitrate + NADP+ <=> Oxalosuccinate + NADPH + H+ (R01899, EC 1.1.1.42). Catalysed by isocitrate dehydrogenase: JI749_09915. Then: Oxalosuccinate <=> 2-Oxoglutarate + CO2 (R00268, EC 1.1.1.42). Catalysed by isocitrate dehydrogenase: JI749_09915. Alternatively: Isocitrate + NADP+ <=> 2-Oxoglutarate + CO2 + NADPH + H+ (R00267, EC 1.1.1.42). Catalysed by isocitrate dehydrogenase: JI749_09915.

Ornithine biosynthesis, glutamate => ornithine (module M00028, complete in this genome)
(1) L-Glutamate => N-Acetyl-L-glutamate. Acetyl-CoA + L-Glutamate <=> CoA + N-Acetyl-L-glutamate (R00259, EC 2.3.1.1). Catalysed by glutamate N-acetyltransferase / amino-acid N-acetyltransferase: argJ (JI749_04540).
(2) N-Acetyl-L-glutamate => N-Acetyl-L-glutamate 5-phosphate. ATP + N-Acetyl-L-glutamate <=> ADP + N-Acetyl-L-glutamate 5-phosphate (R02649, EC 2.7.2.8). Catalysed by acetylglutamate kinase: argB (JI749_00505).
(3) N-Acetyl-L-glutamate 5-phosphate => N-Acetyl-L-glutamate 5-semialdehyde. N-Acetyl-L-glutamate 5-semialdehyde + Orthophosphate + NADP+ <=> N-Acetyl-L-glutamate 5-phosphate + NADPH + H+ (R03443, EC 1.2.1.38). Catalysed by N-acetyl-gamma-glutamyl-phosphate reductase: argC (JI749_03355).
(4) N-Acetyl-L-glutamate 5-semialdehyde => N-Acetylornithine. N-Acetylornithine + 2-Oxoglutarate <=> N-Acetyl-L-glutamate 5-semialdehyde + L-Glutamate (R02283, EC 2.6.1.11). Catalysed by acetylornithine/N-succinyldiaminopimelate aminotransferase: JI749_17110.
(5) N-Acetylornithine => L-Ornithine. N-Acetylornithine + L-Glutamate <=> L-Ornithine + N-Acetyl-L-glutamate (R02282, EC 2.3.1.35). Catalysed by glutamate N-acetyltransferase / amino-acid N-acetyltransferase: argJ.

Leucine biosynthesis, 2-oxoisovalerate => 2-oxoisocaproate (module M00432, complete in this genome)
(1) 3-Methyl-2-oxobutanoic acid + Acetyl-CoA => alpha-Isopropylmalate. alpha-Isopropylmalate + CoA <=> Acetyl-CoA + 3-Methyl-2-oxobutanoic acid + H2O (R01213, EC 2.3.3.13). Catalysed by 2-isopropylmalate synthase: JI749_09415, JI749_14520.
(2) alpha-Isopropylmalate => (2R,3S)-3-Isopropylmalate. alpha-Isopropylmalate <=> 2-Isopropylmaleate + H2O (R03968, EC 4.2.1.33). Catalysed by 3-isopropylmalate/(R)-2-methylmalate dehydratase large subunit: leuC (JI749_02985); 3-isopropylmalate/(R)-2-methylmalate dehydratase small subunit: leuD (JI749_03360). Then: (2R,3S)-3-Isopropylmalate <=> 2-Isopropylmaleate + H2O (R04001, EC 4.2.1.33). Catalysed by 3-isopropylmalate/(R)-2-methylmalate dehydratase large subunit: leuC; 3-isopropylmalate/(R)-2-methylmalate dehydratase small subunit: leuD.
(3) (2R,3S)-3-Isopropylmalate => 4-Methyl-2-oxopentanoate. (2R,3S)-3-Isopropylmalate + NAD+ <=> (2S)-2-Isopropyl-3-oxosuccinate + NADH + H+ (R04426, EC 1.1.1.85). Catalysed by 3-isopropylmalate dehydrogenase: leuB (JI749_03320). Then: 4-Methyl-2-oxopentanoate + CO2 <=> (2S)-2-Isopropyl-3-oxosuccinate (R01652). Non-enzymatic.

Isoleucine biosynthesis, pyruvate => 2-oxobutanoate (module M00535, partly present)
(1) Pyruvate => (R)-2-Methylmalate. Reaction R07399. No gene is listed for this step.
(2) (R)-2-Methylmalate => 2-Methylmaleate. (R)-2-Methylmalate <=> 2-Methylmaleate + H2O (R03896, EC 4.2.1.35). Catalysed by 3-isopropylmalate/(R)-2-methylmalate dehydratase large subunit: leuC; 3-isopropylmalate/(R)-2-methylmalate dehydratase small subunit: leuD.
(3) 2-Methylmaleate => D-erythro-3-Methylmalate. 2-Methylmaleate + H2O <=> D-erythro-3-Methylmalate (R03898, EC 4.2.1.35). Catalysed by 3-isopropylmalate/(R)-2-methylmalate dehydratase large subunit: leuC; 3-isopropylmalate/(R)-2-methylmalate dehydratase small subunit: leuD.
(4) D-erythro-3-Methylmalate => 2-Oxobutanoate. 2-Oxobutanoate + CO2 + NADH + H+ <=> D-erythro-3-Methylmalate + NAD+ (R00994, EC 1.1.1.85). Catalysed by 3-isopropylmalate dehydrogenase: leuB.

Further reactions
* L-Aspartate => 4-Phospho-L-aspartate. ATP + L-Aspartate <=> ADP + 4-Phospho-L-aspartate (R00480, EC 2.7.2.4). Catalysed by aspartate kinase: JI749_04810.
* 4-Phospho-L-aspartate => L-Aspartate 4-semialdehyde. L-Aspartate 4-semialdehyde + Orthophosphate + NADP+ <=> 4-Phospho-L-aspartate + NADPH + H+ (R02291, EC 1.2.1.11). Catalysed by aspartate-semialdehyde dehydrogenase: JI749_03400.
* Links 2-Oxoglutarate + L-Phenylalanine and L-Glutamate + Phenylpyruvate. L-Phenylalanine + 2-Oxoglutarate <=> Phenylpyruvate + L-Glutamate (R00694, EC 2.6.1.1). Catalysed by aspartate aminotransferase: JI749_08690; aspartate aminotransferase: JI749_16520.
* Links 2-Oxoglutarate + L-Tyrosine and L-Glutamate + 3-(4-Hydroxyphenyl)pyruvate. L-Tyrosine + 2-Oxoglutarate <=> 3-(4-Hydroxyphenyl)pyruvate + L-Glutamate (R00734, EC 2.6.1.1). Catalysed by aspartate aminotransferase: JI749_08690; aspartate aminotransferase: JI749_16520.
* 2-Oxoglutarate => Succinyl-CoA. 2-Oxoglutarate + CoA + NAD+ <=> Succinyl-CoA + CO2 + NADH + H+ (R08549, EC 1.2.1.105). Catalysed by 2-oxoglutarate dehydrogenase E1 component: JI749_06850; dihydrolipoyl dehydrogenase: JI749_06880, lpdA (JI749_11540); 2-oxoglutarate dehydrogenase E2 component (dihydrolipoamide succinyltransferase): odhB (JI749_06855).
* 2-Oxoadipate => Glutaryl-CoA. 2-Oxoadipate + CoA + NAD+ <=> Glutaryl-CoA + CO2 + NADH + H+ (R01933, EC 1.2.1.-). Catalysed by dihydrolipoyl dehydrogenase: JI749_06880, lpdA; 2-oxoglutarate dehydrogenase E2 component (dihydrolipoamide succinyltransferase): odhB.
* Pyruvate => Acetyl-CoA. Pyruvate + CoA + NAD+ <=> Acetyl-CoA + CO2 + NADH + H+ (R00209, EC 1.2.1.104). Catalysed by pyruvate dehydrogenase E1 component subunit alpha: pdhA (JI749_11565); pyruvate dehydrogenase E1 component subunit beta: JI749_11555; pyruvate dehydrogenase E1 component: JI749_08470; dihydrolipoyl dehydrogenase: JI749_06880, lpdA; pyruvate dehydrogenase E2 component (dihydrolipoyllysine-residue acetyltransferase): JI749_11550.
* 3-Methyl-2-oxobutanoic acid => 2-Methylpropanoyl-CoA. 3-Methyl-2-oxobutanoic acid + CoA + NAD+ <=> 2-Methylpropanoyl-CoA + CO2 + NADH + H+ (R01210, EC 1.2.1.25). Catalysed by dihydrolipoyl dehydrogenase: JI749_06880, lpdA.
* 2-Oxobutanoate <=> (S)-2-Aminobutanoate. (S)-2-Aminobutanoate + 2-Oxoglutarate <=> 2-Oxobutanoate + L-Glutamate (R10991, EC 2.6.1.42). Catalysed by branched-chain amino acid aminotransferase: JI749_07815, JI749_08370.
* (S)-3-Methyl-2-oxopentanoic acid => (S)-2-Methylbutanoyl-CoA. (S)-3-Methyl-2-oxopentanoic acid + CoA + NAD+ <=> (S)-2-Methylbutanoyl-CoA + CO2 + NADH + H+ (R03171, EC 1.2.1.25). Catalysed by dihydrolipoyl dehydrogenase: JI749_06880, lpdA.
* Oxaloacetate <=> L-Aspartate. L-Aspartate + 2-Oxoglutarate <=> Oxaloacetate + L-Glutamate (R00355, EC 2.6.1.1). Catalysed by aspartate aminotransferase: JI749_08690; aspartate aminotransferase: JI749_16520.
* alpha-Isopropylmalate => (2R,3S)-3-Isopropylmalate. (2R,3S)-3-Isopropylmalate <=> alpha-Isopropylmalate (R10170, EC 4.2.1.33). Catalysed by 3-isopropylmalate/(R)-2-methylmalate dehydratase large subunit: leuC; 3-isopropylmalate/(R)-2-methylmalate dehydratase small subunit: leuD.
* (2R,3S)-3-Isopropylmalate => 4-Methyl-2-oxopentanoate. (2R,3S)-3-Isopropylmalate + NAD+ <=> 4-Methyl-2-oxopentanoate + CO2 + NADH + H+ (R10052, EC 1.1.1.85). Catalysed by 3-isopropylmalate dehydrogenase: leuB.
* 4-Methyl-2-oxopentanoate <=> L-Leucine. L-Leucine + 2-Oxoglutarate <=> 4-Methyl-2-oxopentanoate + L-Glutamate (R01090, EC 2.6.1.42). Catalysed by branched-chain amino acid aminotransferase: JI749_07815, JI749_08370.
* 4-Methyl-2-oxopentanoate => 3-Methylbutanoyl-CoA. 4-Methyl-2-oxopentanoate + CoA + NAD+ <=> 3-Methylbutanoyl-CoA + CO2 + NADH + H+ (R01651, EC 1.2.1.25). Catalysed by dihydrolipoyl dehydrogenase: JI749_06880, lpdA.
* 2-(2'-Methylthio)ethylmalic acid <=> 3-(2'-Methylthio)ethylmalic acid (R08620, EC 4.2.1.170). Catalysed by 3-isopropylmalate/(R)-2-methylmalate dehydratase large subunit: leuC.
* Links 2-Oxo-5-methylthiopentanoic acid and Homomethionine. 2-Oxo-5-methylthiopentanoic acid + L-Amino acid <=> Homomethionine + 2-Oxo acid (R08622, EC 2.6.1.-). Catalysed by branched-chain amino acid aminotransferase: JI749_07815, JI749_08370.
* 2-(3'-Methylthio)propylmalic acid <=> 3-(3'-Methylthio)propylmalic acid (R08624, EC 4.2.1.170). Catalysed by 3-isopropylmalate/(R)-2-methylmalate dehydratase large subunit: leuC.
* Links 2-Oxo-6-methylthiohexanoic acid and Dihomomethionine. 2-Oxo-6-methylthiohexanoic acid + L-Amino acid <=> Dihomomethionine + 2-Oxo acid (R08626, EC 2.6.1.-). Catalysed by branched-chain amino acid aminotransferase: JI749_07815, JI749_08370.
* 2-(4'-Methylthio)butylmalic acid <=> 3-(4'-Methylthio)butylmalic acid (R08628, EC 4.2.1.170). Catalysed by 3-isopropylmalate/(R)-2-methylmalate dehydratase large subunit: leuC.
* 2-(5'-Methylthio)pentylmalic acid <=> 3-(5'-Methylthio)pentylmalic acid (R08634, EC 4.2.1.170). Catalysed by 3-isopropylmalate/(R)-2-methylmalate dehydratase large subunit: leuC.
* 2-(6'-Methylthio)hexylmalic acid <=> 3-(6'-Methylthio)hexylmalic acid (R08641, EC 4.2.1.170). Catalysed by 3-isopropylmalate/(R)-2-methylmalate dehydratase large subunit: leuC.
* 2-(7'-Methylthio)heptylmalic acid <=> 3-(7'-Methylthio)heptylmalic acid (R08645, EC 4.2.1.170). Catalysed by 3-isopropylmalate/(R)-2-methylmalate dehydratase large subunit: leuC.

Modules complete in this genome
* Valine/isoleucine biosynthesis, pyruvate => valine / 2-oxobutanoate => isoleucine (M00019)
* Ornithine biosynthesis, glutamate => ornithine (M00028)
* Citrate cycle, first carbon oxidation, oxaloacetate => 2-oxoglutarate (M00010)
* Citrate cycle, second carbon oxidation, 2-oxoglutarate => oxaloacetate (M00011)
* Leucine biosynthesis, 2-oxoisovalerate => 2-oxoisocaproate (M00432)
* Pyruvate oxidation, pyruvate => acetyl-CoA (M00307)

Related pathways
* Citrate cycle (TCA cycle); Arginine biosynthesis; Alanine, aspartate and glutamate metabolism; Glycine, serine and threonine metabolism; Cysteine and methionine metabolism; Valine, leucine and isoleucine biosynthesis; Lysine biosynthesis; Lysine degradation; Pyruvate metabolism; Propanoate metabolism; Methane metabolism
